NAD metabolism in Clostridium sp D5
Subsystem of AGORA2 Clostridium sp D5, a genome-scale metabolic model of Clostridium sp D5, version 2.01. It holds 16 reactions and 13 genes.

1. L-aspartate oxidase (ASPO1), EC 1.4.3.16
   L-aspartate + Water + O2 -> Hydrogen peroxide + Ammonium + Oxaloacetate  (cytosol)
   Genes: HMPREF0240_RS17325

2. L-aspartate oxidase (ASPO5), EC 1.4.3.16
   L-aspartate + Fumarate -> proton + Iminoaspartate + Succinate  (cytosol)

3. quinolinate synthase (QULNS), EC 4.1.99.-
   Dihydroxyacetone phosphate + Iminoaspartate -> 2 Water + hydrogenphosphate + quinolinate(2-)  (cytosol)
   Genes: HMPREF0240_RS17320

4. Nicotinate-Nucleotide Diphosphorylase (Carboxylating) (NNDPR), EC 2.4.2.19
   2 proton + 5-Phospho-alpha-D-ribose 1-diphosphate + quinolinate(2-) -> Carbon dioxide + Nicotinate D-ribonucleotide + Diphosphate  (cytosol)
   Genes: HMPREF0240_RS17330

5. Nicotinate-Nucleotide Adenylyltransferase (NNATr), EC 2.7.7.1, 2.7.7.18
   ATP + proton + Nicotinate D-ribonucleotide -> Deamino-NAD+ + Diphosphate  (cytosol)
   Genes: HMPREF0240_RS14920

6. NAD synthase (nh3) (NADS1), EC 6.3.1.5, 6.3.5.1
   ATP + Deamino-NAD+ + Ammonium -> AMP + proton + Nicotinamide adenine dinucleotide + Diphosphate  (cytosol)
   Genes: HMPREF0240_RS05540

7. NAD Synthase (Glutamine-Hydrolysing) (NADS2), EC 6.3.5.1
   ATP + Deamino-NAD+ + L-glutamine + Water -> AMP + L-glutamate + proton + Nicotinamide adenine dinucleotide + Diphosphate  (cytosol)
   Genes: HMPREF0240_RS05540

8. Nicotinate-nucleotide dimethylbenzimidazole phosphoribosyltransferase (NNDMBRT), EC 2.4.2.21
   5,6-Dimethylbenzimidazole + Nicotinate D-ribonucleotide -> N1-(5-Phospho-alpha-D-ribosyl)-5,6-dimethylbenzimidazole + proton + Nicotinate  (cytosol)
   Genes: HMPREF0240_RS07615

9. NAPRTase (NAPRT), EC 2.4.2.11
   proton + Nicotinate + 5-Phospho-alpha-D-ribose 1-diphosphate -> Nicotinate D-ribonucleotide + Diphosphate  (cytosol)
   Genes: HMPREF0240_RS10835

10. Nicotinate D-Ribonucleotide Phosphohydrolase (NT5C), EC 3.1.3.-, 3.1.3.5
   Water + Nicotinate D-ribonucleotide -> Nicotinate D-ribonucleoside + hydrogenphosphate  (cytosol)
   Genes: HMPREF0240_RS23525

11. nucleotide phosphatase (NP1_r), EC 2.4.2.1
   proton + Nicotinate + alpha-D-Ribose 1-phosphate <-> Nicotinate D-ribonucleoside + hydrogenphosphate  (cytosol)
   Genes: HMPREF0240_RS18035 or HMPREF0240_RS20860

12. L-aspartate oxidase (ASPO6), EC 1.4.3.16
   L-aspartate + O2 -> Hydrogen peroxide + proton + Iminoaspartate  (cytosol)
   Genes: HMPREF0240_RS17325

13. NAD Kinase (NADK), EC 2.7.1.23
   ATP + Nicotinamide adenine dinucleotide -> ADP + proton + Nicotinamide adenine dinucleotide phosphate  (cytosol)
   Genes: HMPREF0240_RS22500

14. NAD kinase (dTTP) (NADK2), EC 2.7.1.23
   dTTP + Nicotinamide adenine dinucleotide -> dTDP + proton + Nicotinamide adenine dinucleotide phosphate  (cytosol)
   Genes: HMPREF0240_RS22500

15. Purine-Nucleoside Phosphorylase (PNP), EC 2.4.2.-, 2.4.2.1
   hydrogenphosphate + N-Ribosylnicotinamide <-> proton + Nicotinamide + alpha-D-Ribose 1-phosphate  (cytosol)
   Genes: (HMPREF0240_RS20860 or HMPREF0240_RS18035) or HMPREF0240_RS21225

16. nicotinamidase (NNAM), EC 3.5.1.19
   Water + Nicotinamide -> Nicotinate + Ammonium  (cytosol)
   Genes: HMPREF0240_RS08180